# Cardiolipin Biosynthesis CL(10:0/i-14:0/i-15:0/i-19:0) (SMP0181283, PW182975)

Organism: Homo sapiens
Category: Metabolic

## Description
Cardiolipin (CL) is an important component of the inner mitochondrial membrane where it constitutes about 20% of the total lipid composition. It is essential for the optimal function of numerous enzymes that are involved in mitochondrial energy metabolism (Wikipedia). Cardiolipin biosynthesis occurs mainly in the mitochondria, but there also exists an alternative synthesis route for CDP-diacylglycerol that takes place in the endoplasmic reticulum. This second route may supplement this pathway. All membrane-localized enzymes are coloured dark green in the image. First, dihydroxyacetone phosphate (or glycerone phosphate) from glycolysis is used by the cytosolic enzyme glycerol-3-phosphate dehydrogenase [NAD(+)] to synthesize sn-glycerol 3-phosphate. Second, the mitochondrial outer membrane enzyme glycerol-3-phosphate acyltransferase esterifies an acyl-group to the sn-1 position of sn-glycerol 3-phosphate to form 1-acyl-sn-glycerol 3-phosphate (lysophosphatidic acid or LPA). Third, the enzyme 1-acyl-sn-glycerol-3-phosphate acyltransferase converts LPA into phosphatidic acid (PA or 1,2-diacyl-sn-glycerol 3-phosphate) by esterifying an acyl-group to the sn-2 position of the glycerol backbone. PA is then transferred to the inner mitochondrial membrane to continue cardiolipin synthesis. Fourth, magnesium-dependent phosphatidate cytidylyltransferase catalyzes the conversion of PA into CDP-diacylglycerol. Fifth, CDP-diacylglycerol--glycerol-3-phosphate 3-phosphatidyltransferase synthesizes phosphatidylglycerophosphate (PGP). Sixth, phosphatidylglycerophosphatase and protein-tyrosine phosphatase dephosphorylates PGP to form phosphatidylglycerol (PG). Last, cardiolipin synthase catalyzes the synthesis of cardiolipin by transferring a phosphatidyl group from a second CDP-diacylglycerol to PG. It requires a divalent metal cation cofactor.

## Reactions among these elements
1. Dihydroxyacetone phosphate + NADH => Glycerol 3-phosphate + NAD; catalyst: Glycerol-3-phosphate dehydrogenase [NAD(+)], cytoplasmic (GPD1)
2. Decanoyl-CoA + Glycerol 3-phosphate => Coenzyme A + LysoPA(10:0/0:0); catalyst: Glycerol-3-phosphate acyltransferase (GPAM), glycerol-3-phosphate acyltransferase
3. LysoPA(10:0/0:0) + Isotetradecanoyl-CoA => Coenzyme A + PA(10:0/i-14:0); catalyst: 1-Acyl-sn-glycerol-3-phosphate acyltransferase epsilon

## Proteins
Glycerol-3-phosphate dehydrogenase [NAD(+)], cytoplasmic (GPD1, P21695); 1-Acyl-sn-glycerol-3-phosphate acyltransferase epsilon (AGPAT5, Q9NUQ2); Phosphatidate cytidylyltransferase 2 (CDS2, O95674); CDP-diacylglycerol--glycerol-3-phosphate 3-phosphatidyltransferase, mitochondrial (PGS1, Q32NB8); Phosphatidylglycerophosphatase and protein-tyrosine phosphatase 1 (PTPMT1, Q8WUK0); Cardiolipin synthase (CRLS1, Q9UJA2); Glycerol-3-phosphate acyltransferase

## Genes in the diagram
GPAM

## Metabolites
CDP-DG(i-15:0/i-19:0); Coenzyme A; Cytidine monophosphate; Cytidine triphosphate; Decanoyl-CoA; Dihydroxyacetone phosphate; Glycerol 3-phosphate; Hydrogen Ion; Isotetradecanoyl-CoA; LysoPA(10:0/0:0); NAD; NADH; PA(10:0/i-14:0); PG(16:0/16:0); Phosphate; Pyrophosphate; Water

## References
PMID 16678169, PMID 21173190, PMID 22409430, PMID 16460752, PMID 24549054, PMID 7772607, PMID 14702039, PMID 17974005